One subsystem of KBase model GCF_000590555.1, a genome-scale metabolic model of Corynebacterium argentoratense DSM 44202: 11 reactions and 12 genes.
The model file names no subsystems; reactions are grouped by the subsystem or pathway that their identifiers have in BiGG, VMH, KEGG or MetaCyc, so a group may be only a fragment of its pathway.

1. L-Alanine:NAD+ oxidoreductase (deaminating), EC 1.4.1.1
   NADH + NH3 + Pyruvate + H+ -> H2O + NAD + L-Alanine  (cytosol)

2. 2-(Nomega-L-arginino)succinate arginine-lyase (fumarate-forming), EC 4.3.2.1
   L-Argininosuccinate <-> L-Arginine + Fumarate  (cytosol)
   Genes: argH

3. L-Aspartate ammonia-lyase, EC 3.5.1.38, 4.3.1.1
   L-Aspartate <-> NH3 + Fumarate  (cytosol)
   Genes: aspA

4. L-glutamine:D-fructose-6-phosphate isomerase (deaminating), EC 2.6.1.16
   L-Glutamine + D-fructose-6-phosphate <-> L-Glutamate + D-Glucosamine phosphate  (cytosol)
   Genes: glmS

5. 4-Aminobutanoate:2-oxoglutarate aminotransferase, EC 2.6.1.19
   2-Oxoglutarate + GABA <-> L-Glutamate + 4-Oxobutanoate  (cytosol)
   Genes: gabT

6. L-Glutamate:ammonia ligase (ADP-forming), EC 6.3.1.2
   ATP + NH3 + L-Glutamate -> ADP + Phosphate + L-Glutamine + H+  (cytosol)
   Genes: glnA and CARG_RS06755

7. L-aspartate:L-glutamine amido-ligase (AMP-forming), EC 6.3.5.4
   H2O + ATP + L-Aspartate + L-Glutamine -> PPi + AMP + L-Glutamate + 2 H+ + L-Asparagine  (cytosol)

8. L-Glutamate:NADP+ oxidoreductase (deaminating), EC 1.4.1.3, 1.4.1.4
   H2O + NADP + L-Glutamate <-> NADPH + NH3 + 2-Oxoglutarate + H+  (cytosol)
   Genes: gdhA

9. L-Aspartate:2-oxoglutarate aminotransferase, EC 2.6.1.1
   2-Oxoglutarate + L-Aspartate <-> L-Glutamate + Oxaloacetate  (cytosol)
   Genes: CARG_RS04285 and CARG_RS04275 and CARG_RS08325

10. L-Asparagine amidohydrolase, EC 3.5.1.1, 3.5.1.38
   H2O + L-Asparagine -> NH3 + L-Aspartate  (cytosol)
   Genes: CARG_RS06420

11. L-Citrulline:L-aspartate ligase (AMP-forming), EC 6.3.4.5
   ATP + L-Aspartate + Citrulline <-> PPi + AMP + 2 H+ + L-Argininosuccinate  (cytosol)
   Genes: CARG_RS04265

Genes: argH, glmS, gabT, glnA, CARG_RS06755, gdhA, CARG_RS04285, CARG_RS04275, CARG_RS08325, CARG_RS04265, CARG_RS06420, aspA

Subsystem: Alanine, aspartate and glutamate metabolism